One subsystem of SRR9206471.asm1 (Gibbons-Lab/2021_microbiome_course_data), a genome-scale metabolic model of an organism or community that the file does not name: 104 reactions and 12 genes.
The model file names no subsystems; reactions are grouped by the subsystem or pathway that their identifiers have in BiGG, VMH, KEGG or MetaCyc, so a group may be only a fragment of its pathway.

- 2-Acyl-sn-glycero-3-phosphoethanolamine (n-C14:0) + ATP + Tetradecanoate (n-C14:0) => AMP + Phosphatidylethanolamine (ditetradecanoyl, n-C14:0) + Diphosphate in the cytosol. 2-acyl-glycerophospho-ethanolamine acyltransferase (n-C14:0), encoded by k141_27_202 or k141_86_15.
- 2-Acyl-sn-glycero-3-phosphoethanolamine (n-C16:0) + ATP + Hexadecanoate (n-C16:0) => AMP + Phosphatidylethanolamine (dihexadecanoyl, n-C16:0) + Diphosphate in the cytosol. 2-acyl-glycerophospho-ethanolamine acyltransferase (n-C16:0) (EC 2.3.1.40), encoded by k141_27_202 or k141_86_15.
- 2-Acyl-sn-glycero-3-phosphoethanolamine (n-C18:0) + ATP + Octadecanoate (n-C18:0) => AMP + Phosphatidylethanolamine (dioctadecanoyl, n-C18:0) + Diphosphate in the cytosol. 2-acyl-glycerophospho-ethanolamine acyltransferase (n-C18:0) (EC 2.3.1.40), encoded by k141_27_202 or k141_86_15.
- 2-Acyl-sn-glycero-3-phosphoethanolamine (n-C18:1) + ATP + Octadecenoate (n-C18:1) => AMP + Phosphatidylethanolamine (dioctadec-11-enoyl, n-C18:1) + Diphosphate in the cytosol. 2-acyl-glycerophospho-ethanolamine acyltransferase (n-C18:1), encoded by k141_27_202 or k141_86_15.
- 2-Acyl-sn-glycero-3-phosphoglycerol (n-C16:0) + ATP + Hexadecanoate (n-C16:0) => AMP + Phosphatidylglycerol (dihexadecanoyl, n-C16:0) + Diphosphate in the cytosol. 2-acyl-glycerophospho-glycerol acyltransferase (n-C16:0), encoded by k141_27_202 or k141_86_15.
- 2 Phosphatidylglycerol (dihexadecanoyl, n-C16:0) <=> Cardiolipin (tetrahexadecanoyl, n-C16:0) + Glycerol in the cytosol. Cardiolipin synthase (n-C16:0), encoded by k141_135_50.
- CDP-1,2-dihexadecanoylglycerol + Phosphatidylglycerol (dihexadecanoyl, n-C16:0) <=> Cardiolipin (tetrahexadecanoyl, n-C16:0) + CMP + H+ in the cytosol. CLS, no gene assigned.
- 2-Acyl-sn-glycero-3-phosphoglycerol (n-C18:1) + ATP + Octadecenoate (n-C18:1) => AMP + Phosphatidylglycerol (dioctadec-11-enoyl, n-C18:1) + Diphosphate in the cytosol. 2-acyl-glycerophospho-glycerol acyltransferase (n-C18:1), encoded by k141_27_202 or k141_86_15.
- Dodecanoyl-ACP (n-C12:0ACP) + H+ + Phosphate => Acyl carrier protein + Dodecanoly-phosphate (n-C12:0) in the cytosol. Acyl-(acyl carrier protein):phosphate acyltransferase (C12:0), encoded by k141_37_88.
- Dodecanoly-phosphate (n-C12:0) + H2O => Dodecanoate (n-C12:0) + 2 H+ + Phosphate in the cytosol. Acylphosphatase (C12:0), no gene assigned.
- 2-Acyl-sn-glycero-3-phosphoethanolamine (n-C12:0) + ATP + Dodecanoate (n-C12:0) => AMP + Phosphatidylethanolamine (didodecanoyl, n-C12:0) + Diphosphate in the cytosol. 2-acyl-glycerophospho-ethanolamine acyltransferase (n-C12:0), encoded by k141_27_202 or k141_86_15.
- 2-Acyl-sn-glycero-3-phosphoglycerol (n-C12:0) + ATP + Dodecanoate (n-C12:0) => AMP + Phosphatidylglycerol (didodecanoyl, n-C12:0) + Diphosphate in the cytosol. 2-acyl-glycerophospho-glycerol acyltransferase (n-C12:0), encoded by k141_27_202 or k141_86_15.
- H+ + Phosphate + Cis-tetradec-7-enoyl-[acyl-carrier protein] (n-C14:1) => Acyl carrier protein + Tetradecanoyl-phosphate (n-C14:1) in the cytosol. Acyl-(acyl carrier protein):phosphate acyltransferase (C14:1), encoded by k141_37_88.
- H2O + Tetradecanoyl-phosphate (n-C14:1) => 2 H+ + Phosphate + Tetradecenoate (n-C14:1) in the cytosol. Acylphosphatase (C14:1), no gene assigned.
- 2-Acyl-sn-glycero-3-phosphoethanolamine (n-C14:1) + ATP + Tetradecenoate (n-C14:1) => AMP + Phosphatidylethanolamine (ditetradec-7-enoyl, n-C14:1) + Diphosphate in the cytosol. 2-acyl-glycerophospho-ethanolamine acyltransferase (n-C14:1), encoded by k141_27_202 or k141_86_15.
- 2-Acyl-sn-glycero-3-phosphoglycerol (n-C14:1) + ATP + Tetradecenoate (n-C14:1) => AMP + Phosphatidylglycerol (ditetradec-7-enoyl, n-C14:1) + Diphosphate in the cytosol. 2-acyl-glycerophospho-glycerol acyltransferase (n-C14:1), encoded by k141_27_202 or k141_86_15.
- H+ + Cis-hexadec-9-enoyl-[acyl-carrier protein] (n-C16:1) + Phosphate => Acyl carrier protein + Hexadecanoyl-phosphate (n-C16:1) in the cytosol. Acyl-(acyl carrier protein):phosphate acyltransferase (C16:1), encoded by k141_37_88.
- H2O + Hexadecanoyl-phosphate (n-C16:1) => 2 H+ + Hexadecenoate (n-C16:1) + Phosphate in the cytosol. Acylphosphatase (C16:1), no gene assigned.
- 2-Acyl-sn-glycero-3-phosphoethanolamine (n-C16:1) + ATP + Hexadecenoate (n-C16:1) => AMP + Phosphatidylethanolamine (dihexadec-9enoyl, n-C16:1) + Diphosphate in the cytosol. 2-acyl-glycerophospho-ethanolamine acyltransferase (n-C16:1), encoded by k141_27_202 or k141_86_15.
- 2-Acyl-sn-glycero-3-phosphoglycerol (n-C16:1) + ATP + Hexadecenoate (n-C16:1) => AMP + Phosphatidylglycerol (dihexadec-9-enoyl, n-C16:1) + Diphosphate in the cytosol. 2-acyl-glycerophospho-glycerol acyltransferase (n-C16:1), encoded by k141_27_202 or k141_86_15.
- 1,2-Diacyl-sn-glycerol (didodecanoyl, n-C12:0) + ATP => ADP + H+ + 1,2-didodecanoyl-sn-glycerol 3-phosphate in the cytosol. Diacylglycerol kinase (n-C12:0), no gene assigned.
- CTP + H+ + 1,2-didodecanoyl-sn-glycerol 3-phosphate => CDP-1,2-didodecanoylglycerol + Diphosphate in the cytosol. CDP-diacylglycerol synthetase (n-C12:0) (EC 2.7.7.41), encoded by k141_103_78 or k141_145_4.
- CDP-1,2-didodecanoylglycerol + Glycerol 3-phosphate => CMP + H+ + Phosphatidylglycerophosphate (didodecanoyl, n-C12:0) in the cytosol. Phosphatidylglycerol synthase (n-C12:0) (EC 2.7.8.5), no gene assigned.
- H2O + Phosphatidylglycerophosphate (didodecanoyl, n-C12:0) => Phosphatidylglycerol (didodecanoyl, n-C12:0) + Phosphate in the cytosol. Phosphatidylglycerol phosphate phosphatase (n-C14:0) (EC 3.1.3.27), encoded by k141_7_60.
- CDP-1,2-didodecanoylglycerol + L-Serine => CMP + H+ + Phosphatidylserine (didodecanoyl, n-C12:0) in the cytosol. Phosphatidylserine syntase (n-C12:0) (EC 2.7.8.8), encoded by k141_116_19.
- H+ + Phosphatidylserine (didodecanoyl, n-C12:0) => CO2 + Phosphatidylethanolamine (didodecanoyl, n-C12:0) in the cytosol. Phosphatidylserine decarboxylase (n-C12:0) (EC 4.1.1.65), encoded by k141_116_20.
- 1,2-Diacyl-sn-glycerol (ditetradecanoyl, n-C14:0) + ATP => ADP + H+ + 1,2-ditetradecanoyl-sn-glycerol 3-phosphate in the cytosol. Diacylglycerol kinase (n-C14:0), no gene assigned.
- CTP + H+ + 1,2-ditetradecanoyl-sn-glycerol 3-phosphate => CDP-1,2-ditetradecanoylglycerol + Diphosphate in the cytosol. CDP-diacylglycerol synthetase (n-C14:0) (EC 2.7.7.41), encoded by k141_103_78 or k141_145_4.
- CDP-1,2-ditetradecanoylglycerol + Glycerol 3-phosphate => CMP + H+ + Phosphatidylglycerophosphate (ditetradecanoyl, n-C14:0) in the cytosol. Phosphatidylglycerol synthase (n-C14:0), no gene assigned.
- H2O + Phosphatidylglycerophosphate (ditetradecanoyl, n-C14:0) => Phosphatidylglycerol (ditetradecanoyl, n-C14:0) + Phosphate in the cytosol. Phosphatidylglycerol phosphate phosphatase (n-C14:0), encoded by k141_7_60.
- 1,2-Diacyl-sn-glycerol (ditetradec-7-enoyl, n-C14:1) + ATP => ADP + H+ + 1,2-ditetradec-7-enoyl-sn-glycerol 3-phosphate in the cytosol. Diacylglycerol kinase (n-C14:1), no gene assigned.
- CTP + H+ + 1,2-ditetradec-7-enoyl-sn-glycerol 3-phosphate => CDP-1,2-ditetradec-7-enoylglycerol + Diphosphate in the cytosol. CDP-diacylglycerol synthetase (n-C14:1) (EC 2.7.7.41), encoded by k141_103_78 or k141_145_4.
- CDP-1,2-ditetradec-7-enoylglycerol + Glycerol 3-phosphate => CMP + H+ + Phosphatidylglycerophosphate (ditetradec-7-enoyl, n-C14:1) in the cytosol. Phosphatidylglycerol synthase (n-C14:1), no gene assigned.
- H2O + Phosphatidylglycerophosphate (ditetradec-7-enoyl, n-C14:1) => Phosphatidylglycerol (ditetradec-7-enoyl, n-C14:1) + Phosphate in the cytosol. Phosphatidylglycerol phosphate phosphatase (n-C14:1), encoded by k141_7_60.
- 1,2-Diacyl-sn-glycerol (dihexadecanoyl, n-C16:0) + ATP => ADP + H+ + 1,2-dihexadecanoyl-sn-glycerol 3-phosphate in the cytosol. Diacylglycerol kinase (n-C16:0) (EC 2.7.1.107), no gene assigned.
- CTP + H+ + 1,2-dihexadecanoyl-sn-glycerol 3-phosphate => CDP-1,2-dihexadecanoylglycerol + Diphosphate in the cytosol. CDP-diacylglycerol synthetase (n-C16:0) (EC 2.7.7.41), encoded by k141_103_78 or k141_145_4.
- CDP-1,2-dihexadecanoylglycerol + Glycerol 3-phosphate => CMP + H+ + Phosphatidylglycerophosphate (dihexadecanoyl, n-C16:0) in the cytosol. Phosphatidylglycerol synthase (n-C16:0) (EC 2.7.8.5), no gene assigned.
- H2O + Phosphatidylglycerophosphate (dihexadecanoyl, n-C16:0) => Phosphatidylglycerol (dihexadecanoyl, n-C16:0) + Phosphate in the cytosol. Phosphatidylglycerol phosphate phosphatase (n-C16:0) (EC 3.1.3.27), encoded by k141_7_60.
- 1,2-Diacyl-sn-glycerol (dihexadec-9-enoyl, n-C16:1) + ATP => ADP + H+ + 1,2-dihexadec-9-enoyl-sn-glycerol 3-phosphate in the cytosol. Diacylglycerol kinase (n-C16:1), no gene assigned.
- CTP + H+ + 1,2-dihexadec-9-enoyl-sn-glycerol 3-phosphate => CDP-1,2-dihexadec-9-enoylglycerol + Diphosphate in the cytosol. CDP-diacylglycerol synthetase (n-C16:1) (EC 2.7.7.41), encoded by k141_103_78 or k141_145_4.
- CDP-1,2-dihexadec-9-enoylglycerol + Glycerol 3-phosphate => CMP + H+ + Phosphatidylglycerophosphate (dihexadec-9-enoyl, n-C16:1) in the cytosol. Phosphatidylglycerol synthase (n-C16:1) (EC 2.7.8.5), no gene assigned.
- H2O + Phosphatidylglycerophosphate (dihexadec-9-enoyl, n-C16:1) => Phosphatidylglycerol (dihexadec-9-enoyl, n-C16:1) + Phosphate in the cytosol. Phosphatidylglycerol phosphate phosphatase (n-C16:1) (EC 3.1.3.27), encoded by k141_7_60.
- CDP-1,2-dihexadec-9-enoylglycerol + L-Serine => CMP + H+ + Phosphatidylserine (dihexadec-9-enoyl, n-C16:1) in the cytosol. Phosphatidylserine syntase (n-C16:1) (EC 2.7.8.8), encoded by k141_116_19.
- H+ + Phosphatidylserine (dihexadec-9-enoyl, n-C16:1) => CO2 + Phosphatidylethanolamine (dihexadec-9enoyl, n-C16:1) in the cytosol. Phosphatidylserine decarboxylase (n-C16:1) (EC 4.1.1.65), encoded by k141_116_20.
- 1,2-Diacyl-sn-glycerol (dioctadecanoyl, n-C18:0) + ATP => ADP + H+ + 1,2-dioctadecanoyl-sn-glycerol 3-phosphate in the cytosol. Diacylglycerol kinase (n-C18:0), no gene assigned.
- CTP + H+ + 1,2-dioctadecanoyl-sn-glycerol 3-phosphate => CDP-1,2-dioctadecanoylglycerol + Diphosphate in the cytosol. CDP-diacylglycerol synthetase (n-C18:0) (EC 2.7.7.41), encoded by k141_103_78 or k141_145_4.
- CDP-1,2-dioctadecanoylglycerol + Glycerol 3-phosphate => CMP + H+ + Phosphatidylglycerophosphate (dioctadecanoyl, n-C18:0) in the cytosol. Phosphatidylglycerol synthase (n-C18:0) (EC 2.7.8.5), no gene assigned.
- H2O + Phosphatidylglycerophosphate (dioctadecanoyl, n-C18:0) => Phosphatidylglycerol (dioctadecanoyl, n-C18:0) + Phosphate in the cytosol. Phosphatidylglycerol phosphate phosphatase (n-C18:0) (EC 3.1.3.27), encoded by k141_7_60.
- 1,2-Diacyl-sn-glycerol (dioctadec-11-enoyl, n-C18:1) + ATP => ADP + H+ + 1,2-dioctadec-11-enoyl-sn-glycerol 3-phosphate in the cytosol. Diacylglycerol kinase (n-C18:1), no gene assigned.
- CTP + H+ + 1,2-dioctadec-11-enoyl-sn-glycerol 3-phosphate => CDP-1,2-dioctadec-11-enoylglycerol + Diphosphate in the cytosol. CDP-diacylglycerol synthetase (n-C18:1) (EC 2.7.7.41), encoded by k141_103_78 or k141_145_4.
- CDP-1,2-dioctadec-11-enoylglycerol + Glycerol 3-phosphate => CMP + H+ + Phosphatidylglycerophosphate (dioctadec-11-enoyl, n-C18:1) in the cytosol. Phosphatidylglycerol synthase (n-C18:1) (EC 2.7.8.5), no gene assigned.
- H2O + Phosphatidylglycerophosphate (dioctadec-11-enoyl, n-C18:1) => Phosphatidylglycerol (dioctadec-11-enoyl, n-C18:1) + Phosphate in the cytosol. Phosphatidylglycerol phosphate phosphatase (n-C18:1) (EC 3.1.3.27), encoded by k141_7_60.
- Dihydroxyacetone phosphate + H+ + Nicotinamide adenine dinucleotide - reduced <=> Glycerol 3-phosphate + Nicotinamide adenine dinucleotide in the cytosol. Glycerol 3 phosphate dehydrogenase  NAD (EC 1.1.1.8, 1.1.1.94), encoded by k141_27_179.
- Dodecanoyl-ACP (n-C12:0ACP) + Glycerol 3-phosphate => 1-dodecanoyl-sn-glycerol 3-phosphate + Acyl carrier protein in the cytosol. Glycerol-3-phosphate acyltransferase (C12:0) (EC 2.3.1.15), encoded by k141_37_88.
- 1-dodecanoyl-sn-glycerol 3-phosphate + Dodecanoyl-ACP (n-C12:0ACP) => Acyl carrier protein + 1,2-didodecanoyl-sn-glycerol 3-phosphate in the cytosol. 1-tetradecanoyl-sn-glycerol 3-phosphate O-acyltransferase (n-C12:0) (EC 2.3.1.51), encoded by k141_155_36.
- Glycerol 3-phosphate + Cis-tetradec-7-enoyl-[acyl-carrier protein] (n-C14:1) => 1-tetradec-7-enoyl-sn-glycerol 3-phosphate + Acyl carrier protein in the cytosol. Glycerol-3-phosphate acyltransferase (C14:1) (EC 2.3.1.15), encoded by k141_37_88.
- 1-tetradec-7-enoyl-sn-glycerol 3-phosphate + Cis-tetradec-7-enoyl-[acyl-carrier protein] (n-C14:1) => Acyl carrier protein + 1,2-ditetradec-7-enoyl-sn-glycerol 3-phosphate in the cytosol. 1-tetradec-7-enoyl-sn-glycerol 3-phosphate O-acyltransferase (n-C14:1) (EC 2.3.1.51), encoded by k141_155_36.
- Glycerol 3-phosphate + Cis-hexadec-9-enoyl-[acyl-carrier protein] (n-C16:1) => 1-hexadec-9-enoyl-sn-glycerol 3-phosphate + Acyl carrier protein in the cytosol. Glycerol-3-phosphate acyltransferase (C16:1) (EC 2.3.1.15), encoded by k141_37_88.
- 1-hexadec-9-enoyl-sn-glycerol 3-phosphate + Cis-hexadec-9-enoyl-[acyl-carrier protein] (n-C16:1) => Acyl carrier protein + 1,2-dihexadec-9-enoyl-sn-glycerol 3-phosphate in the cytosol. 1-hexadec-7-enoyl-sn-glycerol 3-phosphate O-acyltransferase (n-C16:1) (EC 2.3.1.51), encoded by k141_155_36.
- 2-tetradec-7-enoyl-sn-glycerol 3-phosphate + H2O => Glycerol 3-phosphate + 2 H+ + Tetradecenoate (n-C14:1) in the cytosol. Lysophospholipase L2 (2-acylglycerophosphotidate, n-C14:1) (EC 3.1.1.5), no gene assigned.
- 2-Acyl-sn-glycero-3-phosphoethanolamine (n-C16:1) + H2O => Sn-Glycero-3-phosphoethanolamine + H+ + Hexadecenoate (n-C16:1) in the cytosol. Lysophospholipase L2 (2-acylglycerophosphoethanolamine, n-C16:1), no gene assigned.
- Sn-Glycero-3-phosphoethanolamine + H2O => Ethanolamine + Glycerol 3-phosphate + H+ in the cytosol. Glycerophosphodiester phosphodiesterase (Glycerophosphoethanolamine) (EC 3.1.4.2, 3.1.4.46), no gene assigned.
- H2O + Phosphatidylglycerophosphate (didodecanoyl, n-C12:0) => Phosphatidylglycerol (didodecanoyl, n-C12:0) + Phosphate in the periplasm. Phosphatidylglycerol phosphate phosphatase (periplasm, n-C14:0) (EC 3.1.3.27), encoded by k141_7_60.
- 2 Phosphatidylglycerol (didodecanoyl, n-C12:0) <=> Cardiolipin (tetradodecanoyl, n-C12:0) + Glycerol in the periplasm. Cardiolipin synthase (periplasmic, n-C12:0), encoded by k141_135_50 or k141_27_101.
- Cardiolipin (tetradodecanoyl, n-C12:0) + H2O => H+ + 1,2-didodecanoyl-sn-glycerol 3-phosphate + Phosphatidylglycerol (didodecanoyl, n-C12:0) in the periplasm. Cardiolipin hydrolase (periplasm, n-C12:0), no gene assigned.
- H2O + 1,2-didodecanoyl-sn-glycerol 3-phosphate => 1,2-Diacyl-sn-glycerol (didodecanoyl, n-C12:0) + Phosphate in the periplasm. Phosphatidate phosphatase (periplasmic, n-C12:0), no gene assigned.
- H2O + Phosphatidylglycerol (didodecanoyl, n-C12:0) => 2-Acyl-sn-glycero-3-phosphoglycerol (n-C12:0) + Dodecanoate (n-C12:0) + H+ in the periplasm. Phospholipase A1 (phosphatidylglycerol, n-C12:0) (periplasm), no gene assigned.
- 2 Phosphatidylglycerol (ditetradecanoyl, n-C14:0) <=> Cardiolipin (tetratetradecanoyl, n-C14:0) + Glycerol in the periplasm. Cardiolipin synthase (periplasmic, n-C14:0), encoded by k141_135_50 or k141_27_101.
- Cardiolipin (tetratetradecanoyl, n-C14:0) + H2O => H+ + 1,2-ditetradecanoyl-sn-glycerol 3-phosphate + Phosphatidylglycerol (ditetradecanoyl, n-C14:0) in the periplasm. Cardiolipin hydrolase (periplasm, n-C14:0), no gene assigned.
- H2O + 1,2-ditetradecanoyl-sn-glycerol 3-phosphate => 1,2-Diacyl-sn-glycerol (ditetradecanoyl, n-C14:0) + Phosphate in the periplasm. Phosphatidate phosphatase (periplasmic, n-C14:0), no gene assigned.
- 2 Phosphatidylglycerol (ditetradec-7-enoyl, n-C14:1) <=> Cardiolipin (tetratetradec-7-enoyl, n-C14:1) + Glycerol in the periplasm. Cardiolipin synthase (periplasmic, n-C14:1), encoded by k141_135_50 or k141_27_101.
- Cardiolipin (tetratetradec-7-enoyl, n-C14:1) + H2O => H+ + 1,2-ditetradec-7-enoyl-sn-glycerol 3-phosphate + Phosphatidylglycerol (ditetradec-7-enoyl, n-C14:1) in the periplasm. Cardiolipin hydrolase (periplasm, n-C14:1), no gene assigned.
- H2O + 1,2-ditetradec-7-enoyl-sn-glycerol 3-phosphate => 1,2-Diacyl-sn-glycerol (ditetradec-7-enoyl, n-C14:1) + Phosphate in the periplasm. Phosphatidate phosphatase (periplasmic, n-C14:1), no gene assigned.
- H2O + 1,2-ditetradec-7-enoyl-sn-glycerol 3-phosphate => 2-tetradec-7-enoyl-sn-glycerol 3-phosphate + Tetradecenoate (n-C14:1) in the periplasm. Phospholipase A1 (phosphatidate, n-C14:1) (periplasm) (EC 3.1.1.32), no gene assigned.
- H2O + Phosphatidylglycerol (ditetradec-7-enoyl, n-C14:1) => 2-Acyl-sn-glycero-3-phosphoglycerol (n-C14:1) + H+ + Tetradecenoate (n-C14:1) in the periplasm. Phospholipase A1 (phosphatidylglycerol, n-C14:1) (periplasm), no gene assigned.
- 2 Phosphatidylglycerol (dihexadecanoyl, n-C16:0) <=> Cardiolipin (tetrahexadecanoyl, n-C16:0) + Glycerol in the periplasm. Cardiolipin synthase (periplasmic, n-C16:0), encoded by k141_135_50 or k141_27_101.
- Cardiolipin (tetrahexadecanoyl, n-C16:0) + H2O => H+ + 1,2-dihexadecanoyl-sn-glycerol 3-phosphate + Phosphatidylglycerol (dihexadecanoyl, n-C16:0) in the periplasm. Cardiolipin hydrolase (periplasm, n-C16:0), no gene assigned.
- H2O + 1,2-dihexadecanoyl-sn-glycerol 3-phosphate => 1,2-Diacyl-sn-glycerol (dihexadecanoyl, n-C16:0) + Phosphate in the periplasm. Phosphatidate phosphatase (periplasmic, n-C16:0) (EC 3.1.3.4), no gene assigned.
- H2O + Phosphatidylglycerol (dihexadecanoyl, n-C16:0) => 2-Acyl-sn-glycero-3-phosphoglycerol (n-C16:0) + H+ + Hexadecanoate (n-C16:0) in the periplasm. Phospholipase A1 (phosphatidylglycerol, n-C16:0) (periplasm), no gene assigned.
- 2 Phosphatidylglycerol (dihexadec-9-enoyl, n-C16:1) <=> Cardiolipin (tetrahexadec-9-enoyl, n-C16:1) + Glycerol in the periplasm. Cardiolipin synthase (periplasmic, n-C16:1), encoded by k141_135_50 or k141_27_101.
- Cardiolipin (tetrahexadec-9-enoyl, n-C16:1) + H2O => H+ + 1,2-dihexadec-9-enoyl-sn-glycerol 3-phosphate + Phosphatidylglycerol (dihexadec-9-enoyl, n-C16:1) in the periplasm. Cardiolipin hydrolase (periplasm, n-C16:1), no gene assigned.
- H2O + 1,2-dihexadec-9-enoyl-sn-glycerol 3-phosphate => 1,2-Diacyl-sn-glycerol (dihexadec-9-enoyl, n-C16:1) + Phosphate in the periplasm. Phosphatidate phosphatase (periplasmic, n-C16:1), no gene assigned.
- H2O + Phosphatidylglycerol (dihexadec-9-enoyl, n-C16:1) => 2-Acyl-sn-glycero-3-phosphoglycerol (n-C16:1) + H+ + Hexadecenoate (n-C16:1) in the periplasm. Phospholipase A1 (phosphatidylglycerol, n-C16:1) (periplasm), no gene assigned.
- 2 Phosphatidylglycerol (dioctadecanoyl, n-C18:0) <=> Cardiolipin (tetraoctadecanoyl, n-C18:0) + Glycerol in the periplasm. Cardiolipin synthase (periplasmic, n-C18:0), encoded by k141_135_50 or k141_27_101.
- Cardiolipin (tetraoctadecanoyl, n-C18:0) + H2O => H+ + 1,2-dioctadecanoyl-sn-glycerol 3-phosphate + Phosphatidylglycerol (dioctadecanoyl, n-C18:0) in the periplasm. Cardiolipin hydrolase (periplasm, n-C18:0), no gene assigned.
- H2O + 1,2-dioctadecanoyl-sn-glycerol 3-phosphate => 1,2-Diacyl-sn-glycerol (dioctadecanoyl, n-C18:0) + Phosphate in the periplasm. Phosphatidate phosphatase (periplasmic, n-C18:0), no gene assigned.
- 2 Phosphatidylglycerol (dioctadec-11-enoyl, n-C18:1) <=> Cardiolipin (tetraoctadec-11-enoyl, n-C18:1) + Glycerol in the periplasm. Cardiolipin synthase (periplasmic, n-C18:1), encoded by k141_135_50 or k141_27_101.
- Cardiolipin (tetraoctadec-11-enoyl, n-C18:1) + H2O => H+ + 1,2-dioctadec-11-enoyl-sn-glycerol 3-phosphate + Phosphatidylglycerol (dioctadec-11-enoyl, n-C18:1) in the periplasm. Cardiolipin hydrolase (periplasm, n-C18:1), no gene assigned.
- H2O + 1,2-dioctadec-11-enoyl-sn-glycerol 3-phosphate => 1,2-Diacyl-sn-glycerol (dioctadec-11-enoyl, n-C18:1) + Phosphate in the periplasm. Phosphatidate phosphatase (periplasmic, n-C18:1), no gene assigned.
- H2O + Phosphatidylglycerol (dioctadec-11-enoyl, n-C18:1) => 2-Acyl-sn-glycero-3-phosphoglycerol (n-C18:1) + H+ + Octadecenoate (n-C18:1) in the periplasm. Phospholipase A1 (phosphatidylglycerol, n-C18:1) (periplasm), no gene assigned.
- H2O + Phosphatidylglycerophosphate (ditetradecanoyl, n-C14:0) => Phosphatidylglycerol (ditetradecanoyl, n-C14:0) + Phosphate in the periplasm. Phosphatidylglycerol phosphate phosphatase (periplasm, n-C14:0), encoded by k141_7_60.
- H2O + Phosphatidylglycerophosphate (ditetradec-7-enoyl, n-C14:1) => Phosphatidylglycerol (ditetradec-7-enoyl, n-C14:1) + Phosphate in the periplasm. Phosphatidylglycerol phosphate phosphatase (periplasm, n-C14:1), encoded by k141_7_60.
- H2O + Phosphatidylglycerophosphate (dihexadecanoyl, n-C16:0) => Phosphatidylglycerol (dihexadecanoyl, n-C16:0) + Phosphate in the periplasm. Phosphatidylglycerol phosphate phosphatase (periplasm, n-C16:0) (EC 3.1.3.27), encoded by k141_7_60.
- H2O + Phosphatidylglycerophosphate (dihexadec-9-enoyl, n-C16:1) => Phosphatidylglycerol (dihexadec-9-enoyl, n-C16:1) + Phosphate in the periplasm. Phosphatidylglycerol phosphate phosphatase (periplasm, n-C16:1) (EC 3.1.3.27), encoded by k141_7_60.
- H2O + Phosphatidylglycerophosphate (dioctadecanoyl, n-C18:0) => Phosphatidylglycerol (dioctadecanoyl, n-C18:0) + Phosphate in the periplasm. Phosphatidylglycerol phosphate phosphatase (periplasm, n-C18:0) (EC 3.1.3.27), encoded by k141_7_60.
- H2O + Phosphatidylglycerophosphate (dioctadec-11-enoyl, n-C18:1) => Phosphatidylglycerol (dioctadec-11-enoyl, n-C18:1) + Phosphate in the periplasm. Phosphatidylglycerol phosphate phosphatase (periplasm, n-C18:1) (EC 3.1.3.27), encoded by k141_7_60.
- H2O + Phosphatidylethanolamine (didodecanoyl, n-C12:0) => 2-Acyl-sn-glycero-3-phosphoethanolamine (n-C12:0) + Dodecanoate (n-C12:0) + H+ in the periplasm. Phospholipase A1 (phosphatidylethanolamine, n-C12:0) (periplasm), no gene assigned.
- H2O + Phosphatidylethanolamine (ditetradecanoyl, n-C14:0) => 2-Acyl-sn-glycero-3-phosphoethanolamine (n-C14:0) + H+ + Tetradecanoate (n-C14:0) in the periplasm. Phospholipase A1 (phosphatidylethanolamine, n-C14:0) (periplasm), no gene assigned.
- H2O + Phosphatidylethanolamine (ditetradec-7-enoyl, n-C14:1) => 2-Acyl-sn-glycero-3-phosphoethanolamine (n-C14:1) + H+ + Tetradecenoate (n-C14:1) in the periplasm. Phospholipase A1 (phosphatidylethanolamine, n-C14:1) (periplasm), no gene assigned.
- H2O + Phosphatidylethanolamine (dihexadec-9enoyl, n-C16:1) => 2-Acyl-sn-glycero-3-phosphoethanolamine (n-C16:1) + H+ + Hexadecenoate (n-C16:1) in the periplasm. Phospholipase A1 (phosphatidylethanolamine, n-C16:1) (periplasm), no gene assigned.
- H2O + Phosphatidylethanolamine (dioctadecanoyl, n-C18:0) => 2-Acyl-sn-glycero-3-phosphoethanolamine (n-C18:0) + H+ + Octadecanoate (n-C18:0) in the periplasm. Phospholipase A1 (phosphatidylethanolamine, n-C18:0) (periplasm) (EC 3.1.1.32), no gene assigned.
- H2O + Phosphatidylethanolamine (dioctadec-11-enoyl, n-C18:1) => 2-Acyl-sn-glycero-3-phosphoethanolamine (n-C18:1) + H+ + Octadecenoate (n-C18:1) in the periplasm. Phospholipase A1 (phosphatidylethanolamine, n-C18:1) (periplasm), no gene assigned.
- H2O + Phosphatidylethanolamine (didodecanoyl, n-C12:0) => 1-Acyl-sn-glycero-3-phosphoethanolamine (n-C12:0) + Dodecanoate (n-C12:0) + H+ in the periplasm. Phospholipase A2 (phosphatidylethanolamine, n-C12:0) (periplasm), no gene assigned.
- 1-Acyl-sn-glycero-3-phosphoethanolamine (n-C12:0) + H2O => Dodecanoate (n-C12:0) + Sn-Glycero-3-phosphoethanolamine + H+ in the periplasm. Lysophospholipase L1 (2-acylglycerophosphoethanolamine, n-C12:0) (periplasm), no gene assigned.

Subsystem: Glycerophospholipid metabolism